Fructose and mannose metabolism in Acinetobacter nectaris
Subsystem of 1219382.0 (lanl/friendlyNets), a genome-scale metabolic model of Acinetobacter nectaris. It holds 4 reactions and 4 genes.
The model file names no subsystems; reactions are grouped by the subsystem or pathway that their identifiers have in BiGG, VMH, KEGG or MetaCyc, so a group may be only a fragment of its pathway.

1. ATP:D-fructose-1-phosphate 6-phosphotransferase, EC 2.7.1.56
   ATP + D-fructose-1-phosphate -> D-fructose-1,6-bisphosphate + ADP + H+  (cytosol)
   Genes: MCF9046705.1

2. D-Fructose 1-phosphate D-glyceraldehyde-3-phosphate-lyase, EC 4.1.2.13
   D-fructose-1-phosphate <-> D-Glyceraldehyde + Glycerone-phosphate  (cytosol)
   Genes: MCF9045603.1 or MCF9046054.1

3. D-Mannose 6-phosphate 1,6-phosphomutase, EC 5.4.2.8
   D-mannose-6-phosphate <-> D-Mannose1-phosphate  (cytosol)
   Genes: MCF9046698.1

4. D-mannose-6-phosphate aldose-ketose-isomerase, EC 5.3.1.8
   D-mannose-6-phosphate -> 6-O-phosphonato-beta-D-fructofuranose  (cytosol)

Genes: MCF9046705.1, MCF9045603.1, MCF9046054.1, MCF9046698.1